Retinol metabolism in Lactobacillus delbrueckii subsp. bulgaricus 2038
Subsystem of Lactobacillus delbrueckii subsp. bulgaricus 2038 (Tjmoutinho/Lactobacillus), a genome-scale metabolic model of Lactobacillus delbrueckii subsp. bulgaricus 2038. It holds 4 reactions and 6 genes.
The model file names no subsystems; reactions are grouped by the subsystem or pathway that their identifiers have in BiGG, VMH, KEGG or MetaCyc, so a group may be only a fragment of its pathway.

reaction | equation | compartment | EC | gene rule | PMID
Palmitoyl-CoA:retinol O-acyltransferase | Palmitoyl-CoA + Retinol <-> CoA + Retinol palmitate | cytosol | 2.3.1.76 | 353496_._3_._peg_._591 | -
Acyl-CoA:retinol O-acyltransferase | Retinol + Acyl-CoA <-> CoA + H+ + Retinyl ester | cytosol | 2.3.1.76 | 353496_._3_._peg_._591 | -
Retinol:NAD+ oxidoreductase | NAD + Retinol <-> NADH + H+ + Retinal | cytosol | 1.1.1.1, 1.1.1.105 | 353496_._3_._peg_._1591 or 353496_._3_._peg_._1592 or 353496_._3_._peg_._847 or 353496_._3_._peg_._848 or 353496_._3_._peg_._849 | -
Palmitoyl-CoA:retinol O-acyltransferase | Palmitoyl-CoA + 11-cis-Retinol <-> CoA + 11-cis-Retinyl palmitate | cytosol | 2.3.1.76 | 353496_._3_._peg_._591 | -

Genes: 353496_._3_._peg_._591, 353496_._3_._peg_._1591, 353496_._3_._peg_._1592, 353496_._3_._peg_._847, 353496_._3_._peg_._848, 353496_._3_._peg_._849